Lysine metabolism in Homo sapiens
Subsystem of blankName (QuantitativeBiology/ai-hackathon-humangem), a genome-scale metabolic model of Homo sapiens. It holds 42 reactions and 49 genes.

1. L-2-aminoadipate:2-oxoglutarate aminotransferase, EC 2.6.1.39
   2-oxoadipate + glutamate <=> AKG + L-2-aminoadipate  (cytosol)
   Genes: AADAT
   Evidence: PMID 8087205
   Rhea 12601; KEGG R01939; MetaNetX MNXR95160

2. N6,N6,N6-Trimethyl-L-lysine,2-oxoglutarate:oxygen oxidoreductase (3-hydroxylating), EC 1.14.11.8
   AKG + N6,N6,N6-trimethyl-L-lysine + O2 => 3-hydroxy-N6,N6,N6-trimethyl-L-lysine + CO2 + succinate  (cytosol)
   Genes: TMLHE
   Rhea 14181; KEGG R03451; MetaNetX MNXR108181

3. MAR06980, EC 2.1.2.1
   3-hydroxy-N6,N6,N6-trimethyl-L-lysine + H+ => 4-trimethylammoniobutanal + glycine  (cytosol)
   Genes: SHMT2
   MetaNetX MNXR100143

4. 4-Trimethylammoniobutanal:NAD+ 1-oxidoreductase, EC 1.2.1.47
   4-trimethylammoniobutanal + H2O + NAD+ => gamma-butyrobetaine + 2 H+ + NADH  (cytosol)
   Genes: ALDH9A1
   Rhea 17985; KEGG R03283; MetaNetX MNXR108074, MNXR104876

5. 4-Trimethylammoniobutanoate,2-oxoglutarate:oxygen oxidoreductase (3-hydroxylating), EC 1.4.11.1
   AKG + gamma-butyrobetaine + O2 => CO2 + L-carnitine + succinate  (cytosol)
   Genes: BBOX1
   Rhea 24028; KEGG R02397; MetaNetX MNXR96215

6. [procollagen]-L-lysine,2-oxoglutarate:oxygen oxidoreductase (5-hydroxylating), EC 1.14.11.4
   [protein]-L-lysine + AKG + O2 => CO2 + procollagen-5-hydroxy-L-lysine + succinate  (cytosol)
   Genes: PLOD1 or PLOD3 or PLOD2
   Rhea 16569; KEGG R03376; MetaNetX MNXR102412

7. UDP-alpha-D-galactose:procollagen-5-hydroxy-L-lysine D-galactosyltransferase, EC 2.4.1.50
   procollagen-5-hydroxy-L-lysine + UDP-galactose => 5-(D-galactosyloxy)-L-lysine-procollagen + H+ + UDP  (cytosol)
   Genes: PLOD3 or COLGALT1 or COLGALT2
   Rhea 12637; KEGG R03380; MetaNetX MNXR108131

8. UDPglucose:5-(D-galactosyloxy)-L-lysine-procollagen D-glucosyltransferase, EC 2.4.1.66
   5-(D-galactosyloxy)-L-lysine-procollagen + UDP-glucose => 1,2-D-glucosyl-5-D-(galactosyloxy)-L-lysine-procollagen + H+ + UDP  (cytosol)
   Genes: PLOD3
   Rhea 12576; KEGG R04491; MetaNetX MNXR108923

9. (S)-2-amino-6-oxohexanoate hydro-lyase (spontaneous), EC 1.14.17.1
   1-piperideine-6-carboxylate + H+ + H2O <=> 2-aminoadipate 6-semialdehyde  (cytosol)
   Evidence: PMID 3443096, 3443096, 7759508, 7759508, 9763470, 3443096, 7759508, 3443096, 9763470, 7759508, 3443096, 9763470, 7759508, 9763470, 3443096, 9763470, 7759508, 3443096, 3443096, 9763470, 7759508, 9763470, 7759508, 3443096, 9763470, 7759508, 3443096, 9763470, 7759508, 9763470
   Rhea 25121; KEGG R02317; MetaNetX MNXR95152

10. L-2-aminoadipate-6-semialdehyde:NAD+ 6-oxidoreductase, EC 1.2.1.31
   2-aminoadipate 6-semialdehyde + H2O + NAD+ => 2 H+ + L-2-aminoadipate + NADH  (cytosol)
   Genes: ALDH7A1
   Evidence: PMID 2160277
   Rhea 12308; KEGG R03102; MetaNetX MNXR95158

11. L-lysine:oxygen 2-oxidoreductase (deaminating)
   FAD + H2O + lysine => 6-amino-2-oxohexanoate + FADH2 + H+ + NH3  (peroxisome)
   Rhea 14437; KEGG R00447; MetaNetX MNXR101262

12. MAR08018
   6-amino-2-oxohexanoate => delta1-piperideine-2-carboxylate + H2O  (peroxisome)
   Rhea 31067; KEGG R04175; MetaNetX MNXR95853

13. L-pipecolate:NAD+ 2-oxidoreductase
   delta1-piperideine-2-carboxylate + H+ + NADH => L-pipecolate + NAD+  (peroxisome)
   Rhea 30807; KEGG R02201; MetaNetX MNXR94712

14. L-Pipecolate:oxygen 1,6-oxidoreductase, EC 1.5.3.1, 1.5.3.7
   FAD + L-pipecolate => 1-piperideine-6-carboxylate + FADH2 + H+  (peroxisome)
   Genes: PIPOX
   Rhea 11992; KEGG R02204; MetaNetX MNXR101132

15. MAR08025, EC 2.1.1.43
   [protein]-L-lysine + SAM => H+ + histone-N6-methyl-L-lysine + SAH  (nucleus)
   Genes: (KMT2C and KMT2B) or (KMT2C and KMT2D) or SETD1A or SUV39H1 or DOT1L or EZH2 or EZH1 or NSD2 or KMT5B or ASH1L or KMT2A or KMT5C or SETDB2 or SETD1B or SETDB1 or SETD7 or NSD3 or SUV39H2 or NSD1 or SETMAR or EHMT1 or SETD2 or KMT5A or EHMT2
   MetaNetX MNXR101259

16. S-Adenosyl-L-methionine:histone-L-lysine N6-methyltransferase, EC 2.1.1.43
   H+ + histone-N6-methyl-L-lysine + SAH <=> histone-L-lysine + SAM  (nucleus)
   Genes: (KMT2C and KMT2B) or (KMT2C and KMT2D) or SETD1A or SUV39H1 or DOT1L or EZH2 or EZH1 or NSD2 or KMT5B or ASH1L or KMT2A or KMT5C or SETDB2 or SETD1B or SETDB1 or SETD7 or NSD3 or SUV39H2 or NSD1 or SETMAR or EHMT1 or SETD2 or KMT5A or SMYD3 or EHMT2
   Rhea 10024; KEGG R03938; MetaNetX MNXR108541

17. MAR08026, EC 2.1.1.43
   histone-N6-methyl-L-lysine + SAM => [protein]-N6,N6-dimethyl-L-lysine + H+ + SAH  (nucleus)
   Genes: (KMT2C and KMT2B) or (KMT2C and KMT2D) or SETD1A or SUV39H1 or DOT1L or EZH2 or EZH1 or NSD2 or KMT5B or ASH1L or KMT2A or KMT5C or SETDB2 or SETD1B or SETDB1 or SETD7 or NSD3 or SUV39H2 or NSD1 or SETMAR or EHMT1 or SETD2 or KMT5A or EHMT2
   MetaNetX MNXR101260

18. S-adenosyl-L-methionine:cytochrome-c-L-lysine N6-methyltransferase, EC 2.1.1.43
   [protein]-N6,N6-dimethyl-L-lysine + SAM => [protein]-N6,N6,N6-trimethyl-L-lysine + H+ + SAH  (nucleus)
   Genes: (KMT2C and KMT2B) or (KMT2C and KMT2D) or SETD1A or SUV39H1 or DOT1L or EZH2 or EZH1 or NSD2 or KMT5B or ASH1L or KMT2A or KMT5C or SETDB2 or SETD1B or SETDB1 or SETD7 or NSD3 or SUV39H2 or NSD1 or SETMAR or EHMT1 or SETD2 or KMT5A or EHMT2
   Rhea 54200; KEGG R04867; MetaNetX MNXR101261

19. MAR08029, EC 3.4.21.89, 3.4.-.-
   [protein]-N6,N6,N6-trimethyl-L-lysine + H2O => H+ + N6,N6,N6-trimethyl-L-lysine + [protein]  (endoplasmic reticulum)
   Genes: SPCS1 and SPCS2 and SPCS3 and SEC11A and SEC11C
   MetaNetX MNXR103039

20. Glycine Hydroxymethyltransferase, Mitochondrial, EC 2.1.2.1
   H+ + 3-hydroxy-N6,N6,N6-trimethyl-L-lysine => glycine + 4-trimethylammoniobutanal  (mitochondria)
   Genes: SHMT2
   Evidence: PMID 627563
   MetaNetX MNXR100143

21. Hydroxylation of 2-Oxoadipate, EC 1.1.1.172
   2-oxoadipate + H+ + NADH <=> NAD+ + 2-Hydroxyadipic Acid  (cytosol)
   Evidence: PMID 21962087

22. Hydrolysis of Acetyl-Lysine, EC 3.5.1.17
   H2O + Acetyl-L-Lysine <=> acetate + lysine  (cytosol)
   Evidence: PMID 21962087

23. MAR06974
   [protein] + lysine => [protein]-L-lysine + H2O  (cytosol)

24. MAR06975, EC 2.1.1.43
   [protein]-L-lysine + SAM => [protein]-N6-methyl-L-lysine + H+ + SAH  (cytosol)
   Genes: (KMT2C and KMT2B) or (KMT2C and KMT2D) or SETD1A or SUV39H1 or DOT1L or NSD2 or KMT5B or ASH1L or KMT2A or KMT5C or SETDB2 or SETD1B or SETDB1 or SETD7 or NSD3 or SUV39H2 or NSD1 or SETMAR or EHMT1 or SETD2 or KMT5A or SMYD3 or EHMT2
   Rhea 51736; KEGG R03875; MetaNetX MNXR108494

25. S-adenosyl-L-methionine:cytochrome-c-L-lysine N6-methyltransferase, EC 2.1.1.43
   [protein]-N6-methyl-L-lysine + SAM => [protein]-N6,N6-dimethyl-L-lysine + H+ + SAH  (cytosol)
   Genes: (KMT2C and KMT2B) or (KMT2C and KMT2D) or SETD1A or SUV39H1 or DOT1L or NSD2 or KMT5B or ASH1L or KMT2A or KMT5C or SETDB2 or SETD1B or SETDB1 or SETD7 or NSD3 or SUV39H2 or NSD1 or SETMAR or EHMT1 or SETD2 or KMT5A or SMYD3 or EHMT2
   Rhea 54196; KEGG R04866; MetaNetX MNXR109175

26. S-adenosyl-L-methionine:cytochrome-c-L-lysine N6-methyltransferase, EC 2.1.1.43
   [protein]-N6,N6-dimethyl-L-lysine + SAM => [protein]-N6,N6,N6-trimethyl-L-lysine + H+ + SAH  (cytosol)
   Genes: (KMT2C and KMT2B) or (KMT2C and KMT2D) or SETD1A or SUV39H1 or DOT1L or NSD2 or KMT5B or ASH1L or KMT2A or KMT5C or SETDB2 or SETD1B or SETDB1 or SETD7 or NSD3 or SUV39H2 or NSD1 or SETMAR or EHMT1 or SETD2 or KMT5A or SMYD3 or EHMT2
   Rhea 54200; KEGG R04867; MetaNetX MNXR109176

27. MAR06978, EC 3.4.21.89, 3.4.-.-
   [protein]-N6,N6,N6-trimethyl-L-lysine + H2O => [protein] + H+ + N6,N6,N6-trimethyl-L-lysine  (cytosol)
   Genes: SPCS1 and SPCS2 and SPCS3 and SEC11A and SEC11C
   KEGG R04313; MetaNetX MNXR108803

28. Formation of Homocitrulline, EC 2.1.3.8
   carbamoyl-phosphate + lysine <=> H+ + Pi + Homocitrulline  (cytosol)
   Evidence: PMID 21962087

29. Acetylation of Lysine
   acetyl-CoA + lysine => CoA + H+ + Acetyl-L-Lysine  (mitochondria)
   Evidence: PMID 21962087

30. N6-(L-1,3-Dicarboxypropyl)-L-lysine:NADP+ oxidoreductase (L-lysine-forming), EC 1.5.1.8
   AKG + H+ + lysine + NADPH => H2O + NADP+ + saccharopine  (mitochondria)
   Genes: AASS
   Rhea 19373; KEGG R00716; MetaNetX MNXR104238

31. N6-(L-1,3-Dicarboxypropyl)-L-lysine:NAD+ oxidoreductase, EC 1.5.1.9
   H2O + NAD+ + saccharopine => 2-aminoadipate 6-semialdehyde + glutamate + H+ + NADH  (mitochondria)
   Genes: AASS or SCCPDH
   Evidence: PMID 235294, 4774398
   Rhea 24520; KEGG R02313; MetaNetX MNXR105347

32. L-2-aminoadipate-6-semialdehyde:NAD+ 6-oxidoreductase, EC 1.2.1.31
   2-aminoadipate 6-semialdehyde + H2O + NAD+ => 2 H+ + L-2-aminoadipate + NADH  (mitochondria)
   Genes: ALDH7A1
   Rhea 12308; KEGG R03102; MetaNetX MNXR95158

33. L-2-aminoadipate:2-oxoglutarate aminotransferase, EC 2.6.1.39
   2-oxoadipate + glutamate <=> AKG + L-2-aminoadipate  (mitochondria)
   Genes: AADAT
   Evidence: PMID 8087205
   Rhea 12601; KEGG R01939; MetaNetX MNXR95160

34. N6-(L-1,3-Dicarboxypropyl)-L-lysine:NADP+ oxidoreductase, EC 1.5.1.10
   H2O + NADP+ + saccharopine => 2-aminoadipate 6-semialdehyde + glutamate + H+ + NADPH  (mitochondria)
   Genes: AASS
   Evidence: PMID 2117549
   Rhea 10020; KEGG R02315; MetaNetX MNXR104236

35. 2-Oxoadipate:lipoamde 2-oxidoreductase(decarboxylating and acceptor-succinylating), EC 1.2.4.2
   lipoamide + 2-(4-carboxy-1-hydroxybutyl)thiamine diphosphate => S-glutaryldihydrolipoamide + thiamin-PP  (mitochondria)
   Genes: (OGDH and DLST) or (DHTKD1 and DLST)
   Evidence: PMID 28757203, 32160276
   KEGG R13167

36. Glutaryl-CoA:dihydrolipoamide S-succinyltransferase, EC 2.3.1.61
   CoA + S-glutaryldihydrolipoamide => dihydrolipoamide + glutaryl-CoA  (mitochondria)
   Genes: DLST
   Evidence: PMID 9620315, 28757203, 32160276
   KEGG R02571; MetaNetX MNXR100213, MNXR107586

37. Acyl Coenzyme A Dehydrogenase for Glutaryl Coenzyme A, Forming Trans-Delta-2-Glutaryl Coenzyme A
   FAD + glutaryl-CoA => FADH2 + Trans-Delta-2-Glutaryl Coenzyme A  (mitochondria)
   Evidence: PMID 16573641, 18348873, 16111821
   Note: https://www.springer.com/gp/book/9789400957800

38. Acyl Coenzyme A Dehydrogenase for Glutaryl Coenzyme A, Forming 3-Hydroxy-Glutaryl Coenzyme A
   H2O + Trans-Delta-2-Glutaryl Coenzyme A => 3-Hydroxy-Glutaryl Coenzyme A  (mitochondria)
   Genes: AUH
   Evidence: PMID 16573641, 18348873, 16111821
   Rhea 68458, 68456
   Note: https://www.springer.com/gp/book/9789400957800

39. Formation of 3-Hydroxy-Glutarate
   H2O + 3-Hydroxy-Glutaryl Coenzyme A => CoA + H+ + 3-Hydroxy-Glutarate  (mitochondria)
   Evidence: PMID 16573641, 18348873, 16111821
   Note: https://www.springer.com/gp/book/9789400957800

40. Formation of Glutaconyl Coenzyme A
   FAD + glutaryl-CoA => FADH2 + Glutaconyl Coenzyme A  (mitochondria)
   Evidence: PMID 16573641, 18348873, 16111821, 15922108
   Note: https://www.springer.com/gp/book/9789400957800

41. Formation of Glutaconic Acid
   H2O + Glutaconyl Coenzyme A => CoA + H+ + Glutaconate  (mitochondria)
   Evidence: PMID 16573641, 18348873, 16111821, 15922108
   Note: https://www.springer.com/gp/book/9789400957800

42. MAR20173, EC 1.2.4.-
   2-oxoadipate + H+ + thiamin-PP => CO2 + 2-(4-carboxy-1-hydroxybutyl)thiamine diphosphate  (mitochondria)
   Genes: OGDH or DHTKD1
   Evidence: PMID 29752936
   KEGG R13166